Cofactor biosynthesis: Vitamin B12 in Synechocystis sp. PCC 6803
Subsystem of Synechocystis_6803 (krotlkpt/syn-growth-fit), a genome-scale metabolic model of Synechocystis sp. PCC 6803. It holds 4 reactions and 5 genes.
The model file names no subsystems; reactions are grouped by the subsystem or pathway that their identifiers have in BiGG, VMH, KEGG or MetaCyc, so a group may be only a fragment of its pathway.

1. Precorrin-3B synthase, EC 1.14.13.83
   Precorrin 3A + Oxygen + NADH + H+ → Precorrin 3B + NAD+ + H2O  (cytosol)

2. Precorrin 5 <=> Precorrin 6X, EC 2.1.1.152
   Precorrin 5 + S-Adenosyl-L-methionine + H2O → Precorrin 6X + Acetate + S-Adenosyl-L-homocysteine + H+  (cytosol)
   Genes: slr1538

3. Precorrin-8X methylmutase, EC 5.4.99.61
   Precorrin 8X + H+ ⇌ Hydrogenobyrinate  (cytosol)
   Genes: sll0794 or sll0916 or slr1467

4. Hydrogenobyrinic acid a,c-diamide synthase, EC 6.3.5.9
   Hydrogenobyrinate + 2 L-Glutamine + 2 ATP + 2 H2O → Hydrogenobyrinate a,c diamide + 2 Orthophosphate + 2 L-Glutamate + 2 ADP + 2 H+  (cytosol)
   Genes: sll1501